folate polyglutamylation in Isoalcanivorax pacificus
Subsystem of Alcanivorax-pacificus (paromita98/RECONSTRUCTION-OF-GENOME-SCALE-METABOLIC-MODEL), a genome-scale metabolic model of Isoalcanivorax pacificus. It holds 7 reactions and 3 genes.

1. 7,8-dihydropteroate:L-glutamate ligase (ADP-forming), EC 6.3.2.12
   ATP + L-Glutamate + Dihydropteroate -> Phosphate + H+ + ADP + Dihydrofolate  (cytosol)
   Genes: NZ_CP004387_1_1838630_1839826
   MetaNetX MNXR97403

2. Tetrahydrofolate:L-glutamate gamma-ligase (ADP-forming), EC 6.3.2.17
   ATP + L-Glutamate + Tetrahydrofolate -> Phosphate + H+ + ADP + THF-L-glutamate  (cytosol)
   Genes: NZ_CP004387_1_1838618_1839853

3. Formate:tetrahydrofolate ligase (ADP-forming), EC 6.3.4.3
   ATP + Formate + Tetrahydrofolate -> Phosphate + ADP + 10-Formyltetrahydrofolate  (cytosol)
   KEGG R00943; MetaNetX MNXR99672

4. 10-Formyltetrahydrofolate:L-glutamate ligase (ADP-forming), EC 6.3.2.12
   ATP + L-Glutamate + 10-Formyltetrahydrofolate -> Phosphate + H+ + ADP + 10-Formyl-THF-L-glutamate  (cytosol)
   Genes: NZ_CP004387_1_1838630_1839826
   MetaNetX MNXR107108

5. 10-Formyltetrahydrofolyl L-glutamate:L-glutamate gamma-ligase (ADP-forming), EC 6.3.2.17
   ATP + L-Glutamate + 10-Formyl-THF-L-glutamate -> Phosphate + H+ + ADP + 10-Formyl-THF-polyglutamate  (cytosol)
   Genes: NZ_CP004387_1_1838618_1839853

6. 5,10-Methylenetetrahydrofolate:glycine hydroxymethyltransferase, EC 2.1.2.1
   H2O + Glycine + 5-10-Methylenetetrahydrofolate <-> L-Serine + Tetrahydrofolate  (cytosol)
   Genes: NZ_CP004387_1_3508353_3507109
   KEGG R00945; MetaNetX MNXR100142

7. 5,10-methylenetetrahydromethanopterin:glycine hydroxymethyltransferase, EC 2.1.2.1
   L-Serine + H4MPT -> H2O + Glycine + 5,10-Methylenetetrahydromethanopterin  (cytosol)
   Genes: NZ_CP004387_1_3508353_3507109 Closed in the default model.